Chlamydia_trachomatis_D/UW-3/CX_SEED_model (dengxiao01/model_contorl): Folate Metabolism
Organism: Chlamydia trachomatis D/UW-3/CX
5 reactions and 3 genes.
The model file names no subsystems; reactions are grouped by the subsystem or pathway that their identifiers have in BiGG, VMH, KEGG or MetaCyc, so a group may be only a fragment of its pathway.

1. mnxr145237c3, EC 2.7.6.3
   H(+) + (7,8-dihydropterin-6-yl)methyl diphosphate + AMP <-> ATP + 6-hydroxymethyl-7,8-dihydropterin  (cytoplasm)
   Genes: peg.628

2. mnxr188454c3, EC 1.5.1.15, 3.5.4.9
   (6S)-10-formyltetrahydrofolate + H(+) <-> 5,10-methenyltetrahydrofolate + H2O  (cytoplasm)
   Genes: peg.79

3. mnxr188456c3, EC 1.5.1.15, 1.5.1.5
   (6R)-5,10-methylene-5,6,7,8-tetrahydrofolate + NADP(+) <-> 5,10-methenyltetrahydrofolate + NADPH  (cytoplasm)
   Genes: peg.79

4. mnxr191099c3, EC 6.3.4.3
   (6S)-10-formyltetrahydrofolate + ADP + phosphate <-> (6S)-5,6,7,8-tetrahydrofolate + formate + ATP  (cytoplasm)

5. mnxr97400c3, EC 1.5.1.3, 1.5.1.33
   H(+) + folate + NADPH <-> 7,8-dihydrofolate + NADP(+)  (cytoplasm)
   Genes: peg.627

Genes: peg.628, peg.79, peg.627